One subsystem of 553184.4 (emmamglass/ProbioticsAndWomensHealth), a genome-scale metabolic model of Lancefieldella rimae ATCC 49626: 12 reactions and 15 genes.
The model file names no subsystems; reactions are grouped by the subsystem or pathway that their identifiers have in BiGG, VMH, KEGG or MetaCyc, so a group may be only a fragment of its pathway.
Identifiers like ppe:PEPE_0161 are KEGG genes, often of other species, which seem to stand in for this genome's matching genes.

- N-Ribosylnicotinamide + H2O → Nicotinamide + beta-D-Ribofuranose + H+ in the cytosol. N-ribosylnicotinamide ribohydrolase (EC 3.2.2.-, 3.2.2.1), encoded by ppe:PEPE_0161.
- Phosphate + N-Ribosylnicotinamide ⇌ H+ + Nicotinamide + Ribose 1-phosphate in the cytosol. N-Ribosylnicotinamide:orthophosphate ribosyltransferase (EC 2.4.2.1), encoded by apv:Apar_0977 or apv:Apar_0141.
- H2O + Nicotinamide ⇌ NH3 + Niacin in the cytosol. Nicotinamidase (EC 3.5.1.19, 3.5.1.4), encoded by mhas:MHAS_04387 or psf:PSE_3763.
- Nicotinate D-ribonucleoside + Phosphate ⇌ Niacin + H+ + Ribose 1-phosphate in the cytosol. Nicotinate D-ribonucleoside:orthophosphate ribosyltransferase (EC 2.4.2.1), encoded by apv:Apar_0977 or apv:Apar_0141.
- PPi + Nicotinate ribonucleotide ⇌ PRPP + Niacin in the cytosol. Nicotinate Phosphoribosyltransferase (EC 2.4.2.11), encoded by aaxa:NCTC10138_01451 or apv:Apar_0528.
- ATP + NAD ⇌ NADP + ADP + H+ in the cytosol. Rxnbwi-19.X (EC 2.7.1.23), encoded by apv:Apar_0473.
- H2O + NAD → AMP + 2 H+ + Nicotinamide ribonucleotide in the cytosol. NAD diphosphatase (EC 3.6.1.22, 3.6.1.9), encoded by roo:G5S37_30000.
- Nicotinamide ribonucleotide + ATP ⇌ NAD + PPi in the cytosol. Atp:Nicotinamide-Nucleotide Adenylyltransferase, Nucleus (EC 2.7.7.1, 2.7.7.18), encoded by cpro:CPRO_05830 or vbc:C5Q97_19795 or apv:Apar_0684.
- H2O + Nicotinamide ribonucleotide ⇌ NH3 + Nicotinate ribonucleotide in the cytosol. Nicotinamide-D-ribonucleotide amidohydrolase (EC 3.5.1.42), encoded by apv:Apar_0781.
- Nicotinate ribonucleotide + ATP → PPi + Deamido-NAD in the cytosol. Atp:Nicotinamide-Nucleotide Adenylyltransferase, Nucleus (EC 2.7.7.1, 2.7.7.18), encoded by cpro:CPRO_05830 or vbc:C5Q97_19795 or apv:Apar_0684.
- L-Glutamine + Deamido-NAD + H2O + ATP → NAD + AMP + L-Glutamate + PPi + 2 H+ in the cytosol. Nad(+) Synthase (Glutamine-Hydrolysing) (EC 6.3.5.1), encoded by apv:Apar_0896 or apv:Apar_0182.
- H2O + Deamido-NAD ⇌ AMP + 2 H+ + Nicotinate ribonucleotide in the cytosol. Deamino-NAD+ nucleotidohydrolase (EC 3.6.1.22, 3.6.1.9), encoded by roo:G5S37_30000.

Genes: ppe:PEPE_0161, apv:Apar_0896, apv:Apar_0182, apv:Apar_0977, apv:Apar_0141, cpro:CPRO_05830, vbc:C5Q97_19795, apv:Apar_0684, aaxa:NCTC10138_01451, apv:Apar_0528, mhas:MHAS_04387, psf:PSE_3763, apv:Apar_0473, apv:Apar_0781, roo:G5S37_30000

Subsystem: Nicotinate and nicotinamide metabolism